TobliquusAS611_SEED_model (emilpaulitz/PCM): chlorophyll a biosynthesis II
Organism: an organism or community that the file does not name
3 reactions and 1 gene.
The model file names no subsystems; reactions are grouped by the subsystem or pathway that their identifiers have in BiGG, VMH, KEGG or MetaCyc, so a group may be only a fragment of its pathway.

reaction | equation | compartment | EC | gene rule | PMID
rxn24358_d0: RXN-7664 | NADPH + H+ + GG-chl a => NADP + dihydroGG-chl a | stroma_0 | 1.3.1.- | WOXY01002007.1 | -
rxn24360_d0: RXN-7665 | NADPH + H+ + dihydroGG-chl a => NADP + tetrahydroGG-chl a | stroma_0 | 1.3.1.- | WOXY01002007.1 | -
rxn24362_d0: RXN-7666 | NADPH + H+ + tetrahydroGG-chl a <=> NADP + Chlorophyll a | stroma_0 | 1.3.1.- | WOXY01002007.1 | -